Pathway: Nicotinate and nicotinamide metabolism - Streptococcus pneumoniae SPN994039 (serotype 3)
KEGG pathway spno00760
Organism: Streptococcus pneumoniae SPN994039 (serotype 3) (Prokaryotes > Bacteria > Bacilli > Streptococcus)
Derived from the reference map by orthology, which does not show that the pathway is active here.
Class: Metabolism > Metabolism of cofactors and vitamins

NAD biosynthesis, aspartate => quinolinate => NAD (module M00115, partly present)
(1) L-Aspartate => Iminoaspartate. Reaction R00481 or R07410 or R07407. No gene is listed for this step.
(2) Iminoaspartate => Quinolinate. Reaction R04292. No gene is listed for this step.
(3) Quinolinate => Nicotinate D-ribonucleotide. Nicotinate D-ribonucleotide + Diphosphate + CO2 <=> Quinolinate + 5-Phospho-alpha-D-ribose 1-diphosphate (R03348, EC 2.4.2.19). Catalysed by nicotinate-nucleotide pyrophosphorylase (carboxylating): nadC (SPN994039_17680).
(4) Nicotinate D-ribonucleotide <=> Deamino-NAD+. ATP + Nicotinate D-ribonucleotide <=> Diphosphate + Deamino-NAD+ (R03005, EC 2.7.7.18). Catalysed by nicotinate-nucleotide adenylyltransferase: SPN994039_15250.
(5) Deamino-NAD+ => NAD+. ATP + Deamino-NAD+ + Ammonia <=> AMP + Diphosphate + NAD+ (R00189, EC 6.3.1.5). Catalysed by NAD+ synthase: nadE (SPN994039_12390).

Further reactions
Nicotinate D-ribonucleotide <=> Nicotinate. Nicotinate D-ribonucleotide + Diphosphate + ADP + Orthophosphate <=> Nicotinate + 5-Phospho-alpha-D-ribose 1-diphosphate + ATP + H2O + H+ (R01724, EC 6.3.4.21). Catalysed by nicotinate phosphoribosyltransferase: SPN994039_12400.
Nicotinate D-ribonucleoside <=> Nicotinate. Nicotinate D-ribonucleoside + Orthophosphate <=> Nicotinate + alpha-D-Ribose 1-phosphate + H+ (R02295, EC 2.4.2.1). Catalysed by purine-nucleoside phosphorylase: punA (SPN994039_07360); purine-nucleoside phosphorylase: deoD (SPN994039_07380).
Nicotinamide D-ribonucleotide <=> NAD+. ATP + Nicotinamide D-ribonucleotide <=> Diphosphate + NAD+ (R00137, EC 2.7.7.18). Catalysed by nicotinate-nucleotide adenylyltransferase: SPN994039_15250.
NAD+ => NADP+. ATP + NAD+ <=> ADP + NADP+ (R00104, EC 2.7.1.23). Catalysed by NAD+ kinase: ppnK (SPN994039_09970).
Nicotinamide-beta-riboside <=> Nicotinamide. Nicotinamide-beta-riboside + Orthophosphate <=> Nicotinamide + alpha-D-Ribose 1-phosphate (R02294, EC 2.4.2.1). Catalysed by purine-nucleoside phosphorylase: punA; purine-nucleoside phosphorylase: deoD.
